Heme synthesis in Citrobacter sp. 30_2
Subsystem of AGORA 1.03 Citrobacter sp. 30_2, a genome-scale metabolic model of Citrobacter sp. 30_2. It holds 9 reactions and 8 genes.

- Fe2+ + Protoporphyrin → 2 H+ + Protoheme in the cytosol. Ferrochelatase, Cytosol, encoded by 469595.3.peg.1133.
- Farnesyl diphosphate + H2O + Protoheme → Heme O + Diphosphate in the cytosol. Heme O synthase (EC 2.5.1.-), encoded by 469595.3.peg.1080.
- L-Glutamate 1-semialdehyde ⇌ 5-Amino-4-oxopentanoate in the cytosol. glutamate-1-semialdehyde aminotransferase (EC 5.4.3.8), encoded by 469595.3.peg.3473.
- 2 5-Amino-4-oxopentanoate → 2 H2O + H+ + Porphobilinogen in the cytosol. Porphobilinogen Synthase (EC 4.2.1.24), encoded by 469595.3.peg.1012.
- H2O + 4 Porphobilinogen → Hydroxymethylbilane + 4 Ammonium in the cytosol. Hydroxymethylbilane Synthase (EC 2.5.1.61, 4.3.1.8), encoded by 469595.3.peg.4633.
- Hydroxymethylbilane → H2O + Uroporphyrinogen III in the cytosol. Uroporphyrinogen-Iii Synthase (EC 4.2.1.75), encoded by 469595.3.peg.4632.
- 4 H+ + Uroporphyrinogen III → 4 CO2 + Coproporphyrinogen III in the cytosol. Uroporphyrinogen Decarboxylase (Uroporphyrinogen Iii) (EC 4.1.1.37), encoded by 469595.3.peg.4688.
- Coproporphyrinogen III + 2 H+ + O2 → 2 CO2 + 2 H2O + Protoporphyrinogen IX in the cytosol. Coproporphyrinogen Oxidase (O2 Required) (EC 1.3.3.3), encoded by 469595.3.peg.823.
- UroporphyrinogenI + 4 H+ → 4 CO2 + Coproporphyrinogen I in the cytosol. uroporphyrinogen decarboxylase (uroporphyrinogen I), encoded by 469595.3.peg.4688.

Genes: 469595.3.peg.823, 469595.3.peg.1133, 469595.3.peg.3473, 469595.3.peg.1080, 469595.3.peg.4633, 469595.3.peg.1012, 469595.3.peg.4632, 469595.3.peg.4688